One subsystem of bin15_IDBA_re-assembly_contigs.fa_assembly.RAST.mdl (vicru93/Community-scale-metabolic-modelling-in-AD), a genome-scale metabolic model of an organism or community that the file does not name: 12 reactions and 14 genes.
The model file names no subsystems; reactions are grouped by the subsystem or pathway that their identifiers have in BiGG, VMH, KEGG or MetaCyc, so a group may be only a fragment of its pathway.

- H2O + N-Succinyl-L-2,6-diaminopimelate <-> Succinate + LL-2,6-Diaminopimelate in the cytosol. N-Succinyl-LL-2,6-diaminoheptanedioate amidohydrolase (EC 3.5.1.18), encoded by bin15_IDBA_re-assembly_contigs.fa_assembly.RAST.CDS.841_mRNA and bin15_IDBA_re-assembly_contigs.fa_assembly.RAST.CDS.1370_mRNA and bin15_IDBA_re-assembly_contigs.fa_assembly.RAST.CDS.841 and bin15_IDBA_re-assembly_contigs.fa_assembly.RAST.CDS.1370.
- LL-2,6-Diaminopimelate -> meso-2,6-Diaminopimelate in the cytosol. LL-2,6-Diaminoheptanedioate 2-epimerase (EC 5.1.1.7), no gene assigned.
- ATP + meso-2,6-Diaminopimelate + UDP-N-acetylmuramoyl-L-alanyl-D-glutamate -> ADP + Phosphate + H+ + UDP-N-acetylmuramoyl-L-alanyl-D-gamma-glutamyl-meso-2-6-diaminopimelate in the cytosol. UDP-N-acetylmuramoyl-L-alanyl-D-glutamate:(L)-meso-2,6-diaminoheptanedioate gamma-ligase (ADP-forming) (EC 6.3.2.13), encoded by bin15_IDBA_re-assembly_contigs.fa_assembly.RAST.CDS.829 and bin15_IDBA_re-assembly_contigs.fa_assembly.RAST.CDS.829_mRNA.
- ATP + Ala-Ala + UDP-N-acetylmuramoyl-L-alanyl-D-gamma-glutamyl-meso-2-6-diaminopimelate -> ADP + Phosphate + H+ + UDP-N-acetylmuramoyl-L-alanyl-D-glutamyl-6-carboxy-L-lysyl-D-alanyl- D-alanine in the cytosol. UDP-N-acetylmuramoyl-L-alanyl-D-glutamyl-meso-2,6-diaminoheptanedioate:D-alanyl-D-alanine ligase(ADP-forming) (EC 6.3.2.15, 6.3.2.10), encoded by bin15_IDBA_re-assembly_contigs.fa_assembly.RAST.CDS.648 and bin15_IDBA_re-assembly_contigs.fa_assembly.RAST.CDS.648_mRNA.
- H+ + meso-2,6-Diaminopimelate -> CO2 + L-Lysine in the cytosol. meso-2,6-diaminoheptanedioate carboxy-lyase (L-lysine-forming) (EC 4.1.1.20), encoded by bin15_IDBA_re-assembly_contigs.fa_assembly.RAST.CDS.1261 and bin15_IDBA_re-assembly_contigs.fa_assembly.RAST.CDS.1261_mRNA.
- L-2-Amino-6-oxopimelate -> H2O + H+ + tetrahydrodipicolinate in the cytosol. rxn03012 (EC 3.5.99.-), no gene assigned.
- H2O + Acetyl-CoA + tetrahydrodipicolinate -> CoA + L-2-Acetamido-6-oxopimelate in the cytosol. Acetyl-CoA:L-2,3,4,5-tetrahydrodipicolinate N2-acetyltransferase (EC 2.3.1.89), encoded by bin15_IDBA_re-assembly_contigs.fa_assembly.RAST.CDS.1097_mRNA and bin15_IDBA_re-assembly_contigs.fa_assembly.RAST.CDS.1097.
- L-Glutamate + L-2-Acetamido-6-oxopimelate -> N-acetyl-LL-2,6-diaminopimelate + 2-Oxoglutarate in the cytosol. Acetyl-L,L-diaminopimelate aminotransferase (EC 2.6.1.-), no gene assigned.
- H2O + N-acetyl-LL-2,6-diaminopimelate -> Acetate + LL-2,6-Diaminopimelate in the cytosol. N6-Acetyl-LL-2,6-diaminoheptanedioate amidohydrolase (EC 3.5.1.47), no gene assigned.
- NADP + tetrahydrodipicolinate <-> NADPH + H+ + Dihydrodipicolinate in the cytosol. 2,3,4,5-Tetrahydrodipicolinate:NADP+ oxidoreductase (EC 1.3.1.26), encoded by bin15_IDBA_re-assembly_contigs.fa_assembly.RAST.CDS.1096_mRNA and bin15_IDBA_re-assembly_contigs.fa_assembly.RAST.CDS.1096.
- H2O + NADP + tetrahydrodipicolinate <-> NADPH + H+ + (2S,4S)-4-Hydroxy-2,3,4,5-tetrahydrodipicolinate in the cytosol. 2,3,4,5-tetrahydrodipicolinate:NADP+ 4-oxidoreductase, encoded by bin15_IDBA_re-assembly_contigs.fa_assembly.RAST.CDS.1096_mRNA and bin15_IDBA_re-assembly_contigs.fa_assembly.RAST.CDS.1096.
- H2O + NAD + tetrahydrodipicolinate <-> NADH + H+ + (2S,4S)-4-Hydroxy-2,3,4,5-tetrahydrodipicolinate in the cytosol. 2,3,4,5-tetrahydrodipicolinate:NAD+ 4-oxidoreductase (EC 1.17.1.8), encoded by bin15_IDBA_re-assembly_contigs.fa_assembly.RAST.CDS.1096_mRNA and bin15_IDBA_re-assembly_contigs.fa_assembly.RAST.CDS.1096.

Genes: bin15_IDBA_re-assembly_contigs.fa_assembly.RAST.CDS.1097_mRNA, bin15_IDBA_re-assembly_contigs.fa_assembly.RAST.CDS.1097, bin15_IDBA_re-assembly_contigs.fa_assembly.RAST.CDS.829, bin15_IDBA_re-assembly_contigs.fa_assembly.RAST.CDS.829_mRNA, bin15_IDBA_re-assembly_contigs.fa_assembly.RAST.CDS.1261, bin15_IDBA_re-assembly_contigs.fa_assembly.RAST.CDS.1261_mRNA, bin15_IDBA_re-assembly_contigs.fa_assembly.RAST.CDS.648, bin15_IDBA_re-assembly_contigs.fa_assembly.RAST.CDS.648_mRNA, bin15_IDBA_re-assembly_contigs.fa_assembly.RAST.CDS.1096_mRNA, bin15_IDBA_re-assembly_contigs.fa_assembly.RAST.CDS.1096, bin15_IDBA_re-assembly_contigs.fa_assembly.RAST.CDS.841_mRNA, bin15_IDBA_re-assembly_contigs.fa_assembly.RAST.CDS.1370_mRNA, bin15_IDBA_re-assembly_contigs.fa_assembly.RAST.CDS.841, bin15_IDBA_re-assembly_contigs.fa_assembly.RAST.CDS.1370

Subsystem: Lysine biosynthesis